Lactobacillus aviarius strain UMNLAv10 (Tjmoutinho/Lactobacillus): One carbon pool by folate
Organism: Ligilactobacillus aviarius
10 reactions and 6 genes.
The model file names no subsystems; reactions are grouped by the subsystem or pathway that their identifiers have in BiGG, VMH, KEGG or MetaCyc, so a group may be only a fragment of its pathway.

- NADP + 5-10-Methylenetetrahydrofolate ⇌ NADPH + 5-10-Methenyltetrahydrofolate in the cytosol. 5,10-methylenetetrahydrofolate:NADP+ oxidoreductase (EC 1.5.1.5), encoded by 1606__SBML_DOT:SBML_DOT__peg_._955 and 1606__SBML_DOT:SBML_DOT__peg_._955.
- H2O + 5-10-Methenyltetrahydrofolate ⇌ H+ + 10-Formyltetrahydrofolate in the cytosol. 5,10-Methenyltetrahydrofolate 5-hydrolase(decyclizing) (EC 3.5.4.9), encoded by 1606__SBML_DOT:SBML_DOT__peg_._654 or (1606__SBML_DOT:SBML_DOT__peg_._955 and 1606__SBML_DOT:SBML_DOT__peg_._955).
- ATP + Formate + Tetrahydrofolate ⇌ ADP + Phosphate + 10-Formyltetrahydrofolate in the cytosol. Formate:tetrahydrofolate ligase (ADP-forming) (EC 6.3.4.3), encoded by 1606__SBML_DOT:SBML_DOT__peg_._654.
- 2 H+ + Tetrahydrofolate + N-Formyl-GAR ⇌ H2O + 5-10-Methenyltetrahydrofolate + GAR in the cytosol. rxn03005 (EC 2.1.2.2), encoded by 1606__SBML_DOT:SBML_DOT__peg_._657.
- H2O + 5-10-Methenyltetrahydrofolate ⇌ H+ + 5-Formyltetrahydrofolate in the cytosol. S-Aminomethyldihydrolipoylprotein:(6S)-tetrahydrofolate aminomethyltransferase (ammonia-forming) (EC 2.1.2.10), encoded by 1606__SBML_DOT:SBML_DOT__peg_._657.
- L-Glutamate + 5-Formyltetrahydrofolate ⇌ H+ + Tetrahydrofolate + N-Formyl-L-glutamate in the cytosol. 5-Formyltetrahydrofolate:L-glutamate N-formiminotransferase (EC 2.1.2.5), encoded by 1606__SBML_DOT:SBML_DOT__peg_._1370.
- NADP + Tetrahydrofolate ⇌ NADPH + H+ + Dihydrofolate in the cytosol. 5,6,7,8-Tetrahydrofolate:NADP+ oxidoreductase (EC 1.5.1.3), encoded by 1606__SBML_DOT:SBML_DOT__peg_._1047.
- NADP + Dihydrofolate ⇌ NADPH + H+ + Folate in the cytosol. Dihydrofolate:NADP+ oxidoreductase (EC 1.5.1.3), encoded by 1606__SBML_DOT:SBML_DOT__peg_._1047.
- ATP + 5-Formyltetrahydrofolate → ADP + Phosphate + 5-10-Methenyltetrahydrofolate in the cytosol. 5-Formyltetrahydrofolate cyclo-ligase (ADP-forming) (EC 6.3.3.2), encoded by 1606__SBML_DOT:SBML_DOT__peg_._569.
- NADPH + H+ + 5-10-Methylenetetrahydrofolate → NADP + 5-Methyltetrahydrofolate in the cytosol. 5-methyltetrahydrofolate:NADP+ oxidoreductase (EC 1.5.1.20), no gene assigned.